AGORA2 Bacteroides fragilis CL07T12C05: Peptide metabolism
Organism: Bacteroides fragilis CL07T12C05
19 reactions and 6 genes.

- alpha-Amino acid + H2O + NAD+ ⇌ 2-Oxocarboxylate + NADH + Ammonium in the cytosol. alpha-amino acid:NAD+ oxidoreductase (deaminating), encoded by WP_005790557.1.
- L-alanyl-L-aspartate + H2O ⇌ L-alanine + L-aspartate in the cytosol. Hydrolysis of L-alanyl-L-aspartate (EC 3.4.11.23), encoded by (HMPREF1056_RS01025 or HMPREF1056_RS08830) or HMPREF1056_RS18655 or (HMPREF1056_RS18160 or HMPREF1056_RS03660).
- L-alanyl-L-glutamine + H2O ⇌ L-alanine + L-glutamine in the cytosol. Hydrolysis of L-alanyl-L-glutamine (EC 3.4.11.23), encoded by (HMPREF1056_RS01025 or HMPREF1056_RS08830) or HMPREF1056_RS18655 or (HMPREF1056_RS03660 or HMPREF1056_RS18160).
- L-alanyl-L-glutamate + H2O ⇌ L-alanine + L-glutamate in the cytosol. Hydrolysis of L-alanyl-L-glutamate (EC 3.4.11.23), encoded by (HMPREF1056_RS08830 or HMPREF1056_RS01025) or HMPREF1056_RS18655 or (HMPREF1056_RS18160 or HMPREF1056_RS03660).
- L-alanylglycine + H2O ⇌ L-alanine + Glycine in the cytosol. Hydrolysis of L-alanylglycine (EC 3.4.11.23), encoded by (HMPREF1056_RS08830 or HMPREF1056_RS01025) or HMPREF1056_RS18655 or (HMPREF1056_RS03660 or HMPREF1056_RS18160).
- L-alanyl-L-histidine + H2O ⇌ L-alanine + L-histidine in the cytosol. Hydrolysis of L-alanyl-L-histidine (EC 3.4.11.23), encoded by (HMPREF1056_RS01025 or HMPREF1056_RS08830) or HMPREF1056_RS18655 or (HMPREF1056_RS18160 or HMPREF1056_RS03660).
- L-alanyl-L-leucine + H2O ⇌ L-alanine + L-leucine in the cytosol. Hydrolysis of L-alanyl-L-leucine (EC 3.4.11.23), encoded by (HMPREF1056_RS08830 or HMPREF1056_RS01025) or HMPREF1056_RS18655 or (HMPREF1056_RS18160 or HMPREF1056_RS03660).
- L-alanyl-L-threonine + H2O ⇌ L-alanine + L-threonine in the cytosol. Hydrolysis of L-alanyl-L-threonine (EC 3.4.11.23), encoded by (HMPREF1056_RS08830 or HMPREF1056_RS01025) or HMPREF1056_RS18655 or (HMPREF1056_RS18160 or HMPREF1056_RS03660).
- H2O + L-methionyl-L-alanine ⇌ L-alanine + L-methionine in the cytosol. Hydrolysis of L-methionyl-L-alanine (EC 3.4.11.23), encoded by (HMPREF1056_RS01025 or HMPREF1056_RS08830) or HMPREF1056_RS18655 or (HMPREF1056_RS18160 or HMPREF1056_RS03660).
- Glycyl-L-methionine + H2O ⇌ Glycine + L-methionine in the cytosol. Hydrolysis of Glycyl-L-methionine (EC 3.4.11.23), encoded by (HMPREF1056_RS01025 or HMPREF1056_RS08830) or HMPREF1056_RS18655 or (HMPREF1056_RS03660 or HMPREF1056_RS18160).
- Glycyl-L-asparagine + H2O ⇌ L-asparagine + Glycine in the cytosol. Hydrolysis of Glycyl-L-asparagine (EC 3.4.11.23), encoded by (HMPREF1056_RS08830 or HMPREF1056_RS01025) or HMPREF1056_RS18655 or (HMPREF1056_RS18160 or HMPREF1056_RS03660).
- Glycyl-L-aspartate + H2O ⇌ L-aspartate + Glycine in the cytosol. Hydrolysis of Glycyl-L-aspartate (EC 3.4.11.23), encoded by (HMPREF1056_RS08830 or HMPREF1056_RS01025) or HMPREF1056_RS18655 or (HMPREF1056_RS18160 or HMPREF1056_RS03660).
- Glycyl-L-glutamine + H2O ⇌ L-glutamine + Glycine in the cytosol. Hydrolysis of Glycyl-L-glutamine (EC 3.4.11.23), encoded by (HMPREF1056_RS08830 or HMPREF1056_RS01025) or HMPREF1056_RS18655 or (HMPREF1056_RS18160 or HMPREF1056_RS03660).
- Glycyl-L-glutamate + H2O ⇌ L-glutamate + Glycine in the cytosol. Hydrolysis of Glycyl-L-glutamate (EC 3.4.11.23), encoded by (HMPREF1056_RS08830 or HMPREF1056_RS01025) or HMPREF1056_RS18655 or (HMPREF1056_RS18160 or HMPREF1056_RS03660).
- Glycylleucine + H2O ⇌ Glycine + L-leucine in the cytosol. Hydrolysis of Glycylleucine (EC 3.4.11.2), encoded by (HMPREF1056_RS01025 or HMPREF1056_RS08830) or HMPREF1056_RS18655 or (HMPREF1056_RS03660 or HMPREF1056_RS18160).
- Glycylphenylalanine + H2O ⇌ Glycine + L-phenylalanine in the cytosol. Hydrolysis of Glycylphenylalanine (EC 3.4.11.2), encoded by (HMPREF1056_RS08830 or HMPREF1056_RS01025) or HMPREF1056_RS18655 or (HMPREF1056_RS18160 or HMPREF1056_RS03660).
- Glycylproline + H2O ⇌ Glycine + L-proline in the cytosol. Hydrolysis of Prolylglycine (EC 3.4.13.18), encoded by (HMPREF1056_RS08830 or HMPREF1056_RS01025) or HMPREF1056_RS18655 or (HMPREF1056_RS03660 or HMPREF1056_RS18160).
- Glycyl-L-tyrosine + H2O ⇌ Glycine + L-tyrosine in the cytosol. Hydrolysis of Glycyl-L-tyrosine (EC 3.4.11.23), encoded by (HMPREF1056_RS01025 or HMPREF1056_RS08830) or HMPREF1056_RS18655 or (HMPREF1056_RS18160 or HMPREF1056_RS03660).
- Gly-Cys + H2O → L-cysteine + Glycine in the cytosol. Gly-Cys aminopeptidase, encoded by (HMPREF1056_RS08830 or HMPREF1056_RS01025) or HMPREF1056_RS18655 or (HMPREF1056_RS18160 or HMPREF1056_RS03660).

Genes: WP_005790557.1, HMPREF1056_RS01025, HMPREF1056_RS08830, HMPREF1056_RS18655, HMPREF1056_RS18160, HMPREF1056_RS03660